De Novo Triacylglycerol Biosynthesis TG(18:1(9Z)/24:1(15Z)/20:4(5Z,8Z,11Z,14Z)) (SMP0022356, PW023231)

Organism: Homo sapiens
Category: Metabolic

Summary
A triglyceride (TG, triacylglycerol, TAG, or triacylglyceride) is an ester derived from glycerol and three fatty acids. Triglycerides are the main constituents of body fat in humans and other animals, as well as vegetable fat. They are also present in the blood to enable the bidirectional transference of adipose fat and blood glucose from the liver, and are a major component of human skin oils. (Wikipedia) De novo biosynthesis of triglycerides is also known as the phosphatidic acid pathway, and it is mainly associated with the liver and adipose tissue. All membrane-localized enzymes are coloured dark green in the image. First, dihydroxyacetone phosphate (or glycerone phosphate) from glycolysis is used by the cytosolic enzyme glycerol-3-phosphate dehydrogenase [NAD(+)] to synthesize sn-glycerol 3-phosphate. Second, the mitochondrial outer membrane enzyme glycerol-3-phosphate acyltransferase esterifies an acyl-group to the sn-1 position of sn-glycerol 3-phosphate to form 1-acyl-sn-glycerol 3-phosphate (lysophosphatidic acid or LPA). The next three steps are localized to the endoplasmic reticulum membrane. The enzyme 1-acyl-sn-glycerol-3-phosphate acyltransferase converts LPA into phosphatidic acid (1,2-diacyl-sn-glycerol 3-phosphate) by esterifying an acyl-group to the sn-2 position of the glycerol backbone. Next, magnesium-dependent phosphatidate phosphatase catalyzes the conversion of phosphatidic acid into diacylglycerol. Last, the enzyme diacylglycerol O-acyltransferase synthesizes triacylglycerol from diacylglycerol and a fatty acyl-CoA.

Steps
1. NADH + Dihydroxyacetone phosphate + Hydrogen Ion => NAD + Glycerol 3-phosphate; enzyme: Glycerol-3-phosphate dehydrogenase [NAD(+)], cytoplasmic (GPD1)
2. Oleoyl-CoA + Glycerol 3-phosphate => Coenzyme A + LPA(18:1(9Z)/0:0); enzyme: Glycerol-3-phosphate acyltransferase 1, mitochondrial (GPAM)
3. Nervonoyl-CoA + LPA(18:1(9Z)/0:0) => Coenzyme A + PA(18:1(9Z)/24:1(15Z)); enzyme: 1-acyl-sn-glycerol-3-phosphate acyltransferase alpha (AGPAT1)
4. PA(18:1(9Z)/24:1(15Z)) + Water => Phosphate + DG(18:1(9Z)/24:1(15Z)/0:0); enzyme: Phosphatidate phosphatase LPIN1 (LPIN1)
5. Arachidonyl-CoA + DG(18:1(9Z)/24:1(15Z)/0:0) => Coenzyme A + TG(18:1(9Z)/24:1(15Z)/20:4(5Z,8Z,11Z,14Z)); enzyme: Diacylglycerol O-acyltransferase 1 (DGAT1)

Linked pathways
Glycolysis via Dihydroxyacetone phosphate

Proteins
Glycerol-3-phosphate acyltransferase 1, mitochondrial (GPAM, Q9HCL2); Glycerol-3-phosphate dehydrogenase [NAD(+)], cytoplasmic (GPD1, P21695); 1-acyl-sn-glycerol-3-phosphate acyltransferase alpha (AGPAT1, Q99943); Diacylglycerol O-acyltransferase 1 (DGAT1, O75907); Phosphatidate phosphatase LPIN1 (LPIN1, Q14693)

Metabolites
Arachidonyl-CoA; Coenzyme A; DG(18:1(9Z)/24:1(15Z)/0:0); Dihydroxyacetone phosphate; Glycerol 3-phosphate; Hydrogen Ion; LPA(18:1(9Z)/0:0); NAD; NADH; Nervonoyl-CoA; Oleoyl-CoA; PA(18:1(9Z)/24:1(15Z)); Phosphate; TG(18:1(9Z)/24:1(15Z)/20:4(5Z,8Z,11Z,14Z)); Water

References
PMID 18238778, PMID 21873652, PMID 16214399, PMID 8944226, PMID 24549054, PMID 7772607, PMID 14702039, PMID 17974005